filtered-Reactions.tbl (DriesClose/Validation-PaRMMoSaHN): mitochondrial NADPH production (yeast)
Organism: an organism or community that the file does not name
8 reactions and 4 genes.

1. ATP:NAD+ 2'-phosphotransferase, EC 2.7.1.23
   ATP + NAD → H+ + ADP + NADP  (cytosol)
   Genes: MAHDIM_02465

2. ATP:NADH 2'-phosphotransferase, EC 2.7.1.86, 2.7.1.96
   ATP + NADH → H+ + ADP + NADPH  (cytosol)
   Genes: MAHDIM_02465

3. NADH:ubiquinone oxidoreductase, EC 7.1.1.2, 1.6.5.3
   H+ + NADH + Q → NAD + QH2  (cytosol)
   Genes: MAHDIM_02340 or MAHDIM_04855 or MAHDIM_04860

4. NAD kinase (GTP), EC 2.7.1.23
   NAD + GTP → H+ + NADP + GDP  (cytosol)
   Genes: MAHDIM_02465

5. NAD kinase (dATP), EC 2.7.1.23
   NAD + dATP → H+ + NADP + dADP  (cytosol)
   Genes: MAHDIM_02465

6. NAD kinase (dGTP), EC 2.7.1.23
   NAD + dGTP → H+ + NADP + dGDP  (cytosol)
   Genes: MAHDIM_02465

7. NAD kinase (dCTP), EC 2.7.1.23
   NAD + dCTP → H+ + NADP + dCDP  (cytosol)
   Genes: MAHDIM_02465

8. NAD kinase (dTTP), EC 2.7.1.23
   NAD + TTP → H+ + NADP + dTDP  (cytosol)
   Genes: MAHDIM_02465

Genes: MAHDIM_02465, MAHDIM_02340, MAHDIM_04855, MAHDIM_04860